Glutamate Metabolism in Zymomonas mobilis subsp. mobilis ZM4 = ATCC 31821
Subsystem of Zm_model_may_16_anaerobic_GF_2026_isobutanol (nnguyen3/Zmobilis-OptKnock), a genome-scale metabolic model of Zymomonas mobilis subsp. mobilis ZM4 = ATCC 31821. It holds 6 reactions and 5 genes.

1. Glutaminase (GLUNpp), EC 1.4.1.13, 1.4.7.1, 3.5.1.2
   H2O + L-Glutamine -> Ammonium + L-Glutamate  (periplasm)
   Genes: ZMO1_ZMO1683

2. Glutaminase (GLUN), EC 1.4.1.13, 1.4.7.1, 3.5.1.2
   L-Glutamine + H2O -> Ammonium + L-Glutamate  (cytosol)
   Genes: ZMO1_ZMO1683

3. Glutamate Decarboxylase (GLUDC), EC 4.1.1.15
   H+ + L-Glutamate -> 4-Aminobutanoate + CO2  (cytosol)
   Genes: ZMO1_ZMO1020

4. Glutamate dehydrogenase (NADP) (GLUDy), EC 1.4.1.13, 1.4.1.3, 1.4.1.4
   Nicotinamide adenine dinucleotide phosphate + L-Glutamate + H2O <-> 2-Oxoglutarate + H+ + Ammonium + Nicotinamide adenine dinucleotide phosphate - reduced  (cytosol)
   Genes: ZMO1_ZMO1116 and ZMO1_ZMO1117

5. Glutamate synthase (NADPH) (GLUSy), EC 1.4.1.13
   2-Oxoglutarate + H+ + L-Glutamine + Nicotinamide adenine dinucleotide phosphate - reduced -> Nicotinamide adenine dinucleotide phosphate + 2 L-Glutamate  (cytosol)
   Genes: ZMO1_ZMO1116 and ZMO1_ZMO1117

6. Glutamine synthetase (GLNS), EC 6.3.1.2
   Ammonium + ATP + L-Glutamate -> H+ + ADP + Phosphate + L-Glutamine  (cytosol)
   Genes: ZMO1_ZMO0493

Genes: ZMO1_ZMO1683, ZMO1_ZMO1020, ZMO1_ZMO1116, ZMO1_ZMO1117, ZMO1_ZMO0493